# Biofilm formation - Escherichia coli - Escherichia coli O78:H11:K80 H10407 (ETEC)
KEGG pathway elh02026
Organism: Escherichia coli O78:H11:K80 H10407 (ETEC) (Prokaryotes > Bacteria > Enterobacteria > Escherichia)
The steps and any description are KEGG's general ones. This genome's genes are matched to them by orthology.
Class: Cellular Processes > Cellular community - prokaryotes

Bacteria inhabiting a biofilm are protected from physical stress, antimicrobials, and the host immune system, and thereby cause severe medical, environmental, and technical problems. Biofilm formation in Escherichia coli is regulated by two inversely controlled transcriptional feedforward cascades, the FlhDC/FliA cascade and the sigmaS/MlrA/CsgD cascade, which are active in post-exponentially growing and in stationary phase cells, respectively. Their final outputs, flagella production or the synthesis of the biofilm matrix components curli and cellulose, are mutually exclusive due to complementary sigma factor requirements, the abundant DNA-binding regulator FliZ, and opposite regulation by c-di-GMP. The RNA-binding protein CsrA, a central component of the global regulatory system, inhibits synthesis of the poly-N-acetyl-glucosamine (PGA) exopolysaccharide and glycogen and stimulates the expression of the flagellar master regulator FlhDC. CsrA activity is counteracted by two sRNAs, CsrB and CsrC. The lower figure shows that FlhDC, sigmaS, and CsgD, the transcription factors that control large regulons involved in flagellar and biofilm formation, serve as regulatory hubs for multiple environmental signal integration with a series of sRNAs providing distinct inputs.

Interactions and regulation (reference wiring, genes placed by orthology)
- Key: -> activation, -| inhibition, => induced expression, =| repressed expression, --- binding, -+- dissociation, ..> indirect effect, -/- lost interaction, ... state change.
- ETEC_2530 [crr] -> ETEC_4085 [cyaA]
- ETEC_4085 [cyaA] is linked to ETEC_3608 [crp] via 3',5'-Cyclic AMP
- ETEC_3608 [crp] => ETEC_1925 [flhD]; ETEC_1924 [flhC]
- ETEC_3608 [crp] -| ETEC_2883 [luxS] (indirect effect)
- ETEC_2883 [luxS] is linked to R-THMF (relation type not given)
- R-THMF is linked to ETEC_1582 [lsrR] (relation type not given)
- ETEC_1582 [lsrR] -| ETEC_1052 [wza]/ETEC_2205 [wza] (indirect effect)
- ETEC_1582 [lsrR] -> flu/ETEC_2119 [flu] (indirect effect)
- ETEC_0141 [dksA] -| the complex of ETEC_1925 [flhD] + ETEC_1924 [flhC] (indirect effect)
- the complex of ETEC_1925 [flhD] + ETEC_1924 [flhC] => ETEC_1136 [flgM]; ETEC_2031 [fliA]
- ETEC_2031 [fliA] => ETEC_3771 [pdeH]
- ETEC_3771 [pdeH] is linked to ETEC_1298 [ycgR] and ETEC_1389 [gmr] via 3',5'-Cyclic diGMP
- ETEC_1389 [gmr] -| ETEC_1446 [ydaM]; ETEC_2262 [mlrA]
- ETEC_1446 [ydaM] -> ETEC_2262 [mlrA]
- ETEC_2262 [mlrA] => ETEC_1105 [csgD]
- ETEC_1105 [csgD] => ETEC_1106 [csgB]; ETEC_1107 [csgA]; ETEC_1847 [adrB]; ETEC_0438 [adrA]
- ETEC_0438 [adrA] is linked to ETEC_3779 [bcsA] via 3',5'-Cyclic diGMP
- ETEC_1847 [adrB] is linked to ETEC_3779 [bcsA] via 3',5'-Cyclic diGMP
- ETEC_1136 [flgM] -| ETEC_2031 [fliA]
- Guanosine 3'-diphosphate 5'-triphosphate/Guanosine 3',5'-bis(diphosphate) -| the complex of ETEC_1925 [flhD] + ETEC_1924 [flhC] (indirect effect)
- Guanosine 3'-diphosphate 5'-triphosphate/Guanosine 3',5'-bis(diphosphate) -> ETEC_2932 [rpoS]
- ETEC_2932 [rpoS] => ETEC_2210 [yegE]/ETEC_2058 [yedQ]; ETEC_1389 [gmr]; ETEC_1446 [ydaM]; ETEC_2262 [mlrA]; ETEC_1105 [csgD]; ETEC_1847 [adrB]; ETEC_0438 [adrA]
- ETEC_2932 [rpoS] -| the complex of ETEC_1925 [flhD] + ETEC_1924 [flhC] (indirect effect)
- ETEC_2210 [yegE]/ETEC_2058 [yedQ] is linked to ETEC_1298 [ycgR] and ETEC_1389 [gmr] via 3',5'-Cyclic diGMP
- ETEC_2976 [barA] -> ETEC_2022 [uvrY] (phosphorylation)
- ETEC_2024 [sdiA] => ETEC_2022 [uvrY]
- ETEC_2887 [csrA] =| ETEC_3679 [glgC]; ETEC_3678 [glgA]; ETEC_3667 [PYG]/ETEC_3677 [PYG]; pgaB; ETEC_1090 [pgaC]; ETEC_1089 [pgaD]
- ETEC_2887 [csrA] => ETEC_1925 [flhD]; ETEC_1924 [flhC]
- ETEC_3475 [arcB] -> ETEC_4756 [arcA] (phosphorylation)
- ETEC_2352 [rcsC] -> ETEC_2350 [rcsD] (phosphorylation)
- ETEC_2350 [rcsD] -> ETEC_2351 [rcsB] (phosphorylation)
- Glycine is linked to ETEC_2998 [gcvA] (relation type not given)
- ETEC_2998 [gcvA] -| ETEC_2584 [gcvR]
- ETEC_3654 [envZ] -> ETEC_3655 [ompR] (phosphorylation)
- 3',5'-Cyclic AMP is linked to ETEC_3608 [crp] (relation type not given)
- ETEC_1446 [ydaM] -> ETEC_1105 [csgD] (indirect effect)

Genes
- ETEC_3667: maltodextrin phosphorylase [K00688; EC 2.4.1.1]
- ETEC_3677: glycogen phosphorylase [K00688; EC 2.4.1.1]
- ETEC_3779: cellulose synthase catalytic subunit [UDP-forming] [K00694; EC 2.4.1.12]
- ETEC_3678: glycogen synthase [K00703; EC 2.4.1.21]
- ETEC_3679: glucose-1-phosphate adenylyltransferase [K00975; EC 2.7.7.27]
- ETEC_1052: predicted exopolysaccharide export protein [K01991]
- ETEC_2205: putative polysaccharide export protein [K01991]
- ETEC_1136: negative regulator of flagellin synthesis FlgM [K02398]
- ETEC_1924: flagellar transcriptional activator [K02402]
- ETEC_1925: Transcriptional activator FlhD [K02403]
- ETEC_2031: RNA polymerase sigma factor FliA [K02405]
- ETEC_2530: glucose-specific PTS system EIIA component [K02777; EC 2.7.1.-]
- ETEC_2932: RNA polymerase nonessential primary-like sigma factor [K03087]
- ETEC_2887: carbon storage regulator [K03563]
- ETEC_2998: LysR family transcriptional regulator, glycine cleavage system transcriptional activator [K03566]
- ETEC_2584: glycine cleavage system transcriptional repressor [K03567]
- ETEC_1105: LuxR family transcriptional regulator, csgAB operon transcriptional regulatory protein [K04333]
- ETEC_1107: major curlin subunit [K04334]
- ETEC_1106: minor curlin subunit [K04335]
- ETEC_4229: LysR family transcriptional regulator, hydrogen peroxide-inducible genes activator [K04761]
- ETEC_4085: adenylate cyclase [K05851; EC 4.6.1.1]
- ETEC_0141: RNA polymerase-binding transcription factor [K06204]
- ETEC_2883: S-ribosylhomocysteinase [K07173; EC 4.4.1.21]
- ETEC_3654: two-component sensor kinase [K07638; EC 2.7.13.3]
- ETEC_3475: aerobic respiration control protein (bifunctional two-component sensor kinase/response regulator) [K07648; EC 2.7.13.3]
- ETEC_3655: two-component system, OmpR family, phosphate regulon response regulator OmpR [K07659]
- ETEC_2350: two-component system sensor kinase [K07676; EC 2.7.13.3]
- ETEC_2352: two-component system sensor kinase [K07677; EC 2.7.13.3]
- ETEC_2976: two-component sensor kinase/response regulator [K07678; EC 2.7.13.3]
- ETEC_2351: two-component system, NarL family, captular synthesis response regulator RcsB [K07687]
- ETEC_2022: two-component system, NarL family, invasion response regulator UvrY [K07689]
- ETEC_4756: two-component system, OmpR family, aerobic respiration control protein ArcA [K07773]
- ETEC_2054: colanic acid capsullar biosynthesis activation protein A [K07781]
- ETEC_2024: regulatory protein [K07782]
- ETEC_3608: cyclic AMP receptor protein (catabolite gene activator) [K10914]
- ETEC_1582: putative sugar-binding regulatory protein [K11531]
- pgaB (ETEC_1091): poly-beta-1,6-N-acetyl-D-glucosamine N-deacetylase [K11931; EC 3.5.1.-]
- ETEC_1090: poly-beta-1,6-N-acetyl-D-glucosamine synthase [K11936; EC 2.4.1.-]
- ETEC_1089: biofilm PGA synthesis protein PgaD [K11937]
- ETEC_2119: putative adhesin autotransporter [K12687]
- flu (ETEC_4462): putative antigen 43 precursor (fluffing protein) [K12687]
- ETEC_1389: putative signal transduction protein [K14051; EC 3.1.4.52]
- ETEC_0438: putative signal transduction protein [K18968; EC 2.7.7.65]
- ETEC_2210: putative signal transduction protein [K21084; EC 2.7.7.65]
- ETEC_2058: cellulose synthesis regulatory protein (signal transduction protein) [K21085; EC 2.7.7.65]
- ETEC_3771: putative signal transduction protein [K21086; EC 3.1.4.52]
- ETEC_1298: flagellar brake protein [K21087]
- ETEC_1446: putative signaling protein [K21088; EC 2.7.7.65]
- ETEC_2262: MerR family transcriptional regulator, activator of the csg genes [K21089]
- ETEC_1847: putative signal transduction protein [K21090; EC 3.1.4.52]
